Pathway: Sulfur metabolism - Acinetobacter sp. LoGeW2-3
KEGG pathway acig00920
Organism: Acinetobacter sp. LoGeW2-3 (Prokaryotes > Bacteria > other Gammaproteobacteria > Acinetobacter)
Projected from a reference pathway through KEGG orthologs, so not all of it need apply to this organism.
Only part of this genome's gene assignments is listed here.
Class: Metabolism > Energy metabolism

Reactions:
  3-(Methylthio)propanoyl-CoA => 3-(Methylthio)acryloyl-CoA. 3-(Methylthio)propanoyl-CoA + Acceptor <=> 3-(Methylthio)acryloyl-CoA + Reduced acceptor (R11130, EC 1.3.99.41). Catalysed by 3-(methylsulfanyl)propanoyl-CoA dehydrogenase: BS636_02425.
  O-Acetyl-L-serine + Hydrogen sulfide => L-Cysteine. O-Acetyl-L-serine + Hydrogen sulfide <=> L-Cysteine + Acetate (R00897, EC 2.5.1.47). Catalysed by cysteine synthase: cysK (BS636_12560).
  Alkanesulfonate => Sulfite. Alkanesulfonate + Reduced FMN + Oxygen <=> Aldehyde + FMN + Sulfite + H2O (R07210, EC 1.14.14.5). Catalysed by FMN reductase: msuE (BS636_04500).
  Dimethyl sulfone => Methanesulfonic acid. Dimethyl sulfone + 2 Reduced FMN + 2 Oxygen <=> Methanesulfonic acid + Formaldehyde + 2 FMN + 2 H2O (R10203, EC 1.14.14.35). Catalysed by dimethylsulfone monooxygenase: sfnG (BS636_04505).
  Methanesulfonic acid => Sulfite. Methanesulfonic acid + Reduced FMN + Oxygen <=> FMN + Sulfite + H2O + Formaldehyde (R10206, EC 1.14.14.34, 1.14.14.5). Catalysed by FMN reductase: msuE.

Other genes on the map:
  cysT (BS636_09925): sulfate/thiosulfate transport system permease protein [K02046]
  cysW (BS636_09920): sulfate ABC transporter permease subunit CysW [K02047]
  BS636_09940: ABC transporter permease [K02048]
  BS636_06100: TetR family transcriptional regulator [K15553]
  BS636_06875: ABC transporter permease [K23163]

Modules complete in this genome:
  Cysteine biosynthesis, serine => cysteine (M00021)
